One subsystem of Path2Models BMID000000141427, a genome-scale metabolic model of Chlorobium tepidum (strain ATCC 49652 / DSM 12025 / TLS): 3 reactions and 4 genes.
The model assigns no subsystems; reactions are grouped by the KEGG pathway of their KEGG reaction, so a group may be only a fragment of its pathway. Arrows are two-way because the pipeline did not curate directions.

1. 2,5-dioxopentanoate:NADP+ 5-oxidoreductase, EC 1.2.1.-, 1.2.1.26, 1.2.1.3
   H2O + NADP(+) + 2,5-dioxopentanoate <-> 2 H(+) + 2-oxoglutarate + NADPH  (intracellular)
   Genes: CT1886

2. UDP-glucose:NAD+ 6-oxidoreductase, EC 1.1.1.22
   H2O + UDP-D-glucose(2-) + 2 NAD(+) <-> 3 H(+) + 2 NADH(2-) + UDP-alpha-D-glucuronate(3-)  (intracellular)
   Genes: CT1177 or MetaCyc_GHN0_241_MONOMER or MetaCyc_GHN0_1209_MONOMER

3. D-Glucuronolactone:NAD+ oxidoreductase, EC 1.2.1.3
   3 H(+) + NADH(2-) + D-glucarate <-> D-glucurono-6,3-lactone + 2 H2O + NAD(+)  (intracellular)
   Genes: CT1886

Genes: CT1177, MetaCyc_GHN0_241_MONOMER, MetaCyc_GHN0_1209_MONOMER, CT1886

Subsystem: Ascorbate and aldarate metabolism